One subsystem of 342002.0 (lanl/friendlyNets), a genome-scale metabolic model of Mycobacterium arupense: 12 reactions and 40 genes.
The model file names no subsystems; reactions are grouped by the subsystem or pathway that their identifiers have in BiGG, VMH, KEGG or MetaCyc, so a group may be only a fragment of its pathway.

- Octanoyl-CoA + FAD + H+ ⇌ (2E)-Octenoyl-CoA + FADH2 in the cytosol. Octanoyl-CoA:oxygen 2-oxidoreductase (EC 1.3.3.6, 1.3.99.-, 1.3.99.13), encoded by WP_046188859.1 or WP_046191127.1 or WP_276037760.1 or WP_046188907.1 or WP_046188657.1 or WP_052751531.1 or WP_046190771.1 or WP_083071005.1 or WP_046190890.1 or WP_016889182.1 or WP_046190795.1 or WP_046190794.1 or WP_046191514.1.
- (S)-3-Hydroxybutyryl-CoA + NAD ⇌ Acetoacetyl-CoA + NADH + H+ in the cytosol. (S)-3-Hydroxybutanoyl-CoA:NAD+ oxidoreductase (EC 1.1.1.211, 1.1.1.35), encoded by WP_046190499.1 or WP_276037501.1 or WP_046189601.1 or WP_046187987.1 or WP_046188108.1 or WP_046189313.1 or WP_046191353.1 or WP_083070878.1 or WP_276037383.1 or WP_046190511.1 or WP_046188438.1 or WP_276037879.1 or WP_046190421.1 or WP_046187654.1 or WP_023363464.1 or WP_046188987.1.
- 2 Acetyl-CoA ⇌ CoA + Acetoacetyl-CoA in the cytosol. Acetyl-CoA:acetyl-CoA C-acetyltransferase (EC 2.3.1.9), encoded by WP_046189812.1 or WP_046190972.1 or WP_046191370.1 or WP_046190682.1 or WP_046190802.1 or WP_046190262.1 or WP_046191370.1 or WP_046189287.1 or WP_046190418.1 or WP_046190682.1 or WP_046190802.1 or WP_046190262.1 or WP_046190418.1 or WP_046190498.1.
- FAD + H+ + Lauroyl-CoA ⇌ (2E)-Dodecenoyl-CoA + FADH2 in the cytosol. Lauroyl-CoA:(acceptor) 2,3-oxidoreductase (EC 1.3.3.6, 1.3.99.-, 1.3.99.13), encoded by WP_046188859.1 or WP_046191127.1 or WP_276037760.1 or WP_046188907.1 or WP_046188657.1 or WP_052751531.1 or WP_046190771.1 or WP_083071005.1 or WP_046190890.1 or WP_016889182.1 or WP_046190795.1 or WP_046190794.1 or WP_046191514.1.
- Decanoyl-CoA + FAD + H+ ⇌ FADH2 + (2E)-Decenoyl-CoA in the cytosol. Decanoyl-CoA:(acceptor) 2,3-oxidoreductase (EC 1.3.3.6, 1.3.99.-, 1.3.99.13), encoded by WP_046188859.1 or WP_046191127.1 or WP_276037760.1 or WP_046188907.1 or WP_046188657.1 or WP_052751531.1 or WP_046190771.1 or WP_083071005.1 or WP_046190890.1 or WP_016889182.1 or WP_046190795.1 or WP_046190794.1 or WP_046191514.1.
- Glutaryl-CoA + FAD + H+ → Crotonyl-CoA + CO2 + FADH2 in the cytosol. Glutaryl-CoA:(acceptor) 2,3-oxidoreductase (decarboxylating) (EC 1.3.99.7), encoded by WP_046191096.1 or WP_046188907.1 or WP_046188657.1 or WP_052751531.1 or WP_046190771.1 or WP_083071005.1 or WP_046190890.1 or WP_016889182.1 or WP_046190795.1 or WP_046190794.1.
- Crotonyl-CoA + FADH2 → Butyryl-CoA + FAD + H+ in the cytosol. Butanoyl-CoA:oxygen 2-oxidoreductase (EC 1.3.3.6, 1.3.8.1, 1.3.99.-), encoded by WP_276037353.1 or WP_276037760.1 or WP_046188907.1 or WP_046188657.1 or WP_052751531.1 or WP_046190771.1 or WP_083071005.1 or WP_046190890.1 or WP_016889182.1 or WP_046190795.1 or WP_046190794.1 or WP_046191514.1.
- (S)-3-Hydroxybutyryl-CoA ⇌ H2O + Crotonyl-CoA in the cytosol. (S)-3-Hydroxybutanoyl-CoA hydro-lyase (EC 4.2.1.-, 4.2.1.17, 4.2.1.55), encoded by WP_276037501.1 or WP_046189601.1 or WP_046187987.1 or WP_046188108.1 or WP_046189313.1 or WP_046191353.1 or WP_083070878.1 or WP_276037383.1 or WP_046190511.1 or WP_046188438.1 or WP_276037879.1 or WP_046190421.1 or WP_046187654.1 or WP_023363464.1 or WP_046188987.1.
- FAD + H+ + Myristoyl-CoA ⇌ (2E)-Tetradecenoyl-CoA + FADH2 in the cytosol. Tetradecanoyl-CoA:(acceptor) 2,3-oxidoreductase (EC 1.3.3.6, 1.3.99.-, 1.3.99.13), encoded by WP_046188859.1 or WP_046191127.1 or WP_276037760.1 or WP_046188907.1 or WP_046188657.1 or WP_052751531.1 or WP_046190771.1 or WP_083071005.1 or WP_046190890.1 or WP_016889182.1 or WP_046190795.1 or WP_046190794.1 or WP_046191514.1.
- (S)-3-Hydroxybutyryl-CoA ⇌ (R)-3-Hydroxybutanoyl-CoA in the cytosol. (S)-3-Hydroxybutanoyl-CoA 3-epimerase (EC 5.1.2.3), encoded by WP_046190499.1.
- FAD + H+ + Palmitoyl-CoA ⇌ FADH2 + (2E)-Hexadecenoyl-CoA in the cytosol. Palmitoyl-CoA:oxygen 2-oxidoreductase (EC 1.3.3.6, 1.3.8.9, 1.3.99.-), encoded by WP_046188859.1 or WP_046191127.1 or WP_276037760.1 or WP_046188907.1 or WP_046188657.1 or WP_052751531.1 or WP_046190771.1 or WP_083071005.1 or WP_046190890.1 or WP_016889182.1 or WP_046190795.1 or WP_046190794.1 or WP_046191514.1.
- FAD + H+ + Hexanoyl-CoA ⇌ (2E)-Hexenoyl-CoA + FADH2 in the cytosol. Hexanoyl-CoA:(acceptor) 2,3-oxidoreductase (EC 1.3.3.6, 1.3.8.1, 1.3.99.-), encoded by WP_046188859.1 or WP_046191127.1 or WP_276037760.1 or WP_046188907.1 or WP_046188657.1 or WP_052751531.1 or WP_046190771.1 or WP_083071005.1 or WP_046190890.1 or WP_016889182.1 or WP_046190795.1 or WP_046190794.1 or WP_046191514.1.

Genes: WP_046188859.1, WP_046191127.1, WP_276037760.1, WP_046188907.1, WP_046188657.1, WP_052751531.1, WP_046190771.1, WP_083071005.1, WP_046190890.1, WP_016889182.1, WP_046190795.1, WP_046190794.1, WP_046191514.1, WP_046190499.1, WP_276037501.1, WP_046189601.1, WP_046187987.1, WP_046188108.1, WP_046189313.1, WP_046191353.1, WP_083070878.1, WP_276037383.1, WP_046190511.1, WP_046188438.1, WP_276037879.1, WP_046190421.1, WP_046187654.1, WP_023363464.1, WP_046188987.1, WP_046189812.1, WP_046190972.1, WP_046191370.1, WP_046190682.1, WP_046190802.1, WP_046190262.1, WP_046189287.1, WP_046190418.1, WP_046190498.1, WP_046191096.1, WP_276037353.1

Subsystem: Fatty Acid Degradation